Membrane bioenergetics in an organism or community that the file does not name
Subsystem of lane122s000606_bin.3.o (franciscozorrilla/soil_auxo), a genome-scale metabolic model of an organism or community that the file does not name. It holds 3 reactions and 2 genes.
The model file names no subsystems; reactions are grouped by the subsystem or pathway that their identifiers have in BiGG, VMH, KEGG or MetaCyc, so a group may be only a fragment of its pathway.

1. FMN reductase  NADPH dependent
   FMN C17H19N4O9P + H+ + Nicotinamide adenine dinucleotide phosphate - reduced -> Flavin mononucleotide reduced C17H21N4O9P + Nicotinamide adenine dinucleotide phosphate  (cytosol)

2. NADH dehydrogenase  Menaquinone 7  no proton
   H+ + Menaquinone 7 + Nicotinamide adenine dinucleotide - reduced -> Menaquinol 7 + Nicotinamide adenine dinucleotide  (cytosol)
   Genes: k141_429283_flag_1_multi_2_0000_len_2337_2

3. Nitrate reductase
   2 H+ [cytosol] + Menaquinol 7 [cytosol] + Nitrate [cytosol] -> H2O [cytosol] + 2 H+ [extracellular space] + Menaquinone 7 [cytosol] + Nitrite [cytosol]
   Genes: k141_247315_flag_1_multi_1_0000_len_2129_3